One subsystem of AGORA2 Streptococcus agalactiae BSU442, a genome-scale metabolic model of Streptococcus agalactiae BSU442, version 2.01: 4 reactions and 3 genes.

- Dimethylallyl diphosphate + Isopentenyl diphosphate => Geranyl diphosphate + Diphosphate in the cytosol. Dimethylallyltranstransferase (EC 2.5.1.1), encoded by unknown genes and SAG0097_RS121070 and unknown gene.
- Geranyl diphosphate + Isopentenyl diphosphate => Farnesyl diphosphate + Diphosphate in the cytosol. Geranyltranstransferase (EC 2.5.1.10), encoded by unknown genes and SAG0097_RS121070 and unknown gene) or SAG0097_RS121070.
- Farnesyl diphosphate + Isopentenyl diphosphate => 2-trans,6-trans,10-trans-geranylgeranyl diphosphate(3-) + Diphosphate in the cytosol. Farnesyltranstransferase (EC 2.5.1.29), encoded by SAG0097_RS117755.
- Farnesyl diphosphate + Isopentenyl diphosphate => Diphosphate + trans,trans,cis-Geranylgeranyl diphosphate in the cytosol. Farnesyltranstransferase (Trans, Trans, Cis-Geranylgeranyl Diphosphate-Generating) (EC 2.5.1.-), encoded by SAG0097_RS111850.

Subsystem: Cholesterol metabolism